One subsystem of L_lactis_310 (DriesClose/Validation-PaRMMoSaHN), a genome-scale metabolic model of an organism or community that the file does not name: 6 reactions and 4 genes.

1. fumarate reductase, EC 1.3.5.1
   Fumarate + Menaquinol 8 -> Succinate + Menaquinone 8  (cytosol)
   Genes: (MAHDIM_02485 or MAHDIM_07070 or MAHDIM_07075) and MAHDIM_06420

2. fumarate reductase complex (i.e. FRD, involved in anaerobic respiration, repressed in aerobic respiration), EC 1.3.5.1
   Succinate + Ubiquinone-8 -> Fumarate + Ubiquinol-8  (cytosol)

3. fumarate reductase, EC 1.3.5.1
   Fumarate + 2-Demethylmenaquinol 8 -> Succinate + 2-Demethylmenaquinone 8  (cytosol)
   Genes: (MAHDIM_02485 or MAHDIM_07070 or MAHDIM_07075) and MAHDIM_06420

4. Succinic dehydrogenase, EC 1.3.5.1
   Succinate + Ubiquinone-6 -> Fumarate + Ubiquinol-6  (cytosol)

5. succinate dehydrogenase (menaquinol 7:0 proton), EC 1.3.5.1
   Fumarate [cytosol] + mql7 [extracellular space] <-> Succinate [cytosol] + Menaquinone 7 [extracellular space]
   Genes: (MAHDIM_02485 or MAHDIM_07070 or MAHDIM_07075) and MAHDIM_06420

6. succinate dehydrogenase (methylmenaquinol 7: 0proton), EC 1.3.5.1
   Fumarate [cytosol] + methymenaquinol 7 [extracellular space] -> Succinate [cytosol] + methylmenaquinone 7 [extracellular space]
   Genes: (MAHDIM_02485 or MAHDIM_07070 or MAHDIM_07075) and MAHDIM_06420

Genes: MAHDIM_02485, MAHDIM_07070, MAHDIM_07075, MAHDIM_06420

Subsystem: hydrogen to fumarate electron transfer